Phenylalanine, tyrosine and tryptophan biosynthesis in Staphylococcus haemolyticus
Subsystem of 1283.980 (emmamglass/Bacterial_Pathogens_GENRE_Database), a genome-scale metabolic model of Staphylococcus haemolyticus. It holds 19 reactions and 25 genes.
The model file names no subsystems; reactions are grouped by the subsystem or pathway that their identifiers have in BiGG, VMH, KEGG or MetaCyc, so a group may be only a fragment of its pathway.
Identifiers like ipo:Ilyop_1568 are KEGG genes, often of other species, which seem to stand in for this genome's matching genes.

reaction | equation | compartment | EC | gene rule | PMID
L-Arogenate hydro-lyase (decarboxylating) | Pretyrosine + H+ -> CO2 + L-Phenylalanine + H2O | cytosol | 4.2.1.51, 4.2.1.91 | ipo:Ilyop_1568 or ftm:FTM_1575 or sha:SH1037 | -
Shikimate 5-Dehydrogenase | Shikimate + NADP <-> 3-Dehydroshikimate + NADPH + H+ | cytosol | 1.1.1.25, 1.1.1.282 | msu:MS0133 or sha:SH1319 or puv:PUV_21100 | -
3-DEHYDROQUINATE-DEHYDRATASE-RXN | 5-Dehydroquinate <-> H2O + 3-Dehydroshikimate | cytosol | 4.2.1.10 | sha:SH2055 or puv:PUV_21100 | -
ATP:shikimate 3-phosphotransferase | ATP + Shikimate <-> ADP + H+ + 3-phosphoshikimate | cytosol | 2.7.1.71 | sha:SH1378 | -
3-Phosphoshikimate 1-Carboxyvinyltransferase | Phosphoenolpyruvate + 3-phosphoshikimate -> 5-O--1-Carboxyvinyl-3-phosphoshikimate + Phosphate | cytosol | 2.5.1.19 | sha:SH1448 or emg:BBD33_02220 or rar:RIA_1481 | -
Chorismate Synthase | 5-O--1-Carboxyvinyl-3-phosphoshikimate -> Phosphate + Chorismate | cytosol | 4.2.3.5 | shh:ShL2_01329 | -
ANS | L-Glutamine + Chorismate -> Anthranilate + Pyruvate + L-Glutamate + H+ | cytosol | 4.1.3.27 | sha:SH1541 or sha:SH1542 | -
ANPRT | Anthranilate + PRPP -> N-5-phosphoribosyl-anthranilate + PPi + H+ | cytosol | 2.4.2.18 | daa:AKL17_1428 or sha:SH1540 | -
Pra Isomerase | N-5-phosphoribosyl-anthranilate <-> 1-(2-carboxyphenylamino)-1-deoxyribulose 5-phosphate | cytosol | 5.3.1.24 | sha:SH1538 | -
1-(2-Carboxyphenylamino)-1-deoxy-D-ribulose-5-phosphate | 1-(2-carboxyphenylamino)-1-deoxyribulose 5-phosphate + H+ -> H2O + CO2 + Indoleglycerol phosphate | cytosol | 4.1.1.48 | sha:SH1539 | -
(1S,2R)-1-C-(Indol-3-Yl)Glycerol 3-Phosphate D-Glyceraldehyde-3-Phosphate-Lyase | Indoleglycerol phosphate <-> indol + Glyceraldehyde3-phosphate | cytosol | 4.1.2.8, 4.2.1.20 | sha:SH1537 or sha:SH1536 | -
L-Serine hydro-lyase (adding indoleglycerol-phosphate) | L-Serine + indol -> L-Tryptophan + H2O | cytosol | 4.2.1.122, 4.2.1.20 | sha:SH1537 or sha:SH1536 | -
Chorismate Pyruvate-Lyase (Amino-Accepting; Anthranilate-Forming) | NH3 + Chorismate -> H2O + Pyruvate + H+ + Anthranilate | cytosol | 4.1.3.27 | sha:SH1541 or sha:SH1542 | -
Chorismate Mutase | Chorismate -> Prephenate | cytosol | 5.4.99.5 | sha:SH1185 or sha:SH1278 | -
Prephenate Dehydratase | Prephenate + H+ -> Phenylpyruvate + H2O + CO2 | cytosol | 4.2.1.51, 4.2.1.91 | ipo:Ilyop_1568 or ftm:FTM_1575 or sha:SH1037 | -
L-arogenate:2-oxoglutarate aminotransferase | Oxaloacetate + Pretyrosine <-> L-Aspartate + Prephenate | cytosol | 2.6.1.57, 2.6.1.78 | mdv:C5Q96_00430 | -
Prephenate Dehydrogenase | NAD + Prephenate -> NADH + CO2 + p-hydroxyphenylpyruvate | cytosol | 1.3.1.12 | sha:SH1544 | -
Dahpsyn-Rxn.N | H2O + Phosphoenolpyruvate + D-Erythrose4-phosphate -> DAHP + Phosphate | cytosol | 2.5.1.54, 4.1.2.15 | sha:SH1185 | -
3-Dehydroquinate-Synthase-Rxn.D | DAHP -> Phosphate + 5-Dehydroquinate | cytosol | 4.2.3.4 | sha:SH1447 | -

Genes: ipo:Ilyop_1568, ftm:FTM_1575, sha:SH1037, sha:SH1537, sha:SH1536, sha:SH1448, emg:BBD33_02220, rar:RIA_1481, sha:SH1539, sha:SH1541, sha:SH1542, msu:MS0133, sha:SH1319, puv:PUV_21100, sha:SH1378, sha:SH1185, sha:SH1278, daa:AKL17_1428, sha:SH1540, shh:ShL2_01329, sha:SH2055, sha:SH1447, mdv:C5Q96_00430, sha:SH1544, sha:SH1538